Arginine and proline metabolism in Escherichia coli EC1866
Subsystem of AGORA2 Escherichia coli EC1866, a genome-scale metabolic model of Escherichia coli EC1866, version 2.01. It holds 45 reactions and 73 genes.

1. 1-Pyrroline-4-hydroxy-2-carboxylate aminohydrolase (decyclizing), EC 3.5.4.22
   1-Pyrroline-4-hydroxy-2-carboxylate + Water + proton <-> 2,5-Dioxopentanoate + Ammonium  (cytosol)
   Genes: ECEC1866_RS24090
   MetaNetX MNXR93752

2. 5-deoxyadenosine nuclosidase
   5-Deoxyadenosine + Water -> 5-deoxyribose + Adenine  (cytosol)

3. Trans-aconitate methyltransferase, EC 2.1.1.144
   trans-Aconitate + S-Adenosyl-L-methionine -> E-3-carboxy-2-pentenedioate 6-methyl ester + S-Adenosyl-L-homocysteine  (cytosol)
   Genes: WP_001286577.1 or ECEC1866_RS17000
   MetaNetX MNXR441

4. S-Adenosyl-L-methionine:[myelin-basic-protein]-arginine N-omega methyltransferase
   S-Adenosyl-L-methionine + [Myeline basic protein] L-arginine <-> S-Adenosyl-L-homocysteine + proton + [Myeline basic protein] N(omega)-methyl-L-arginine  (cytosol)
   Genes: WP_000096047.1

5. acetylornithine transaminase, EC 2.6.1.11
   N(2)-acetyl-L-ornithine + 2-Oxoglutarate <-> 2-acetamido-5-oxopentanoate + L-glutamate  (cytosol)
   Genes: 1005551.3.4725_7.peg
   MetaNetX MNXR30610

6. glutamate 5-kinase, EC 2.7.2.11
   ATP + L-glutamate -> ADP + L-Glutamate 5-phosphate  (cytosol)
   Genes: 1005551.3.72.peg
   MetaNetX MNXR32778

7. Glutamate-5-semialdehyde dehydrogenase, reversible, EC 1.2.1.41
   L-Glutamate 5-phosphate + proton + Nicotinamide adenine dinucleotide phosphate - reduced <-> L-Glutamate 5-semialdehyde + Nicotinamide adenine dinucleotide phosphate + hydrogenphosphate  (cytosol)
   Genes: ECEC1866_RS24945
   MetaNetX MNXR2454

8. ornithine transacetylase, EC 2.3.1.35
   N(2)-acetyl-L-ornithine + L-glutamate <-> N-acetyl-L-glutamate(2-) + Ornithine  (cytosol)
   Genes: 1005551.3.4724.peg
   MetaNetX MNXR32051

9. acetylglutamate kinase, EC 2.7.2.8
   N-acetyl-L-glutamate(2-) + ATP -> N-acetyl-L-gamma-glutamyl phosphate(3-) + ADP  (cytosol)
   Genes: (ECEC1866_RS03340 or WP_001295507.1) or (WP_001295507.1 or ECEC1866_RS03340)
   MetaNetX MNXR382

10. L-Arginine:glycine amidinotransferase
   4-Aminobutanoate + L-arginine <-> 4-Guanidinobutanoate + Ornithine  (cytosol)
   Genes: ECEC1866_RS01330 or ECEC1866_RS03400 or ECEC1866_RS21910 or ECEC1866_RS10880

11. 4-Guanidinobutanoate amidinohydrolase
   4-Guanidinobutanoate + Water <-> 4-Aminobutanoate + Urea  (cytosol)
   Genes: ECEC1866_RS24460 or WP_001301830.1

12. urease, EC 3.5.1.5
   Water + 2 proton + Urea -> Carbon dioxide + 2 Ammonium  (cytosol)
   Genes: (ECEC1866_RS20310 and ECEC1866_RS20320 and ECEC1866_RS20315) or ((WP_001142971.1 or ECEC1866_RS20300) and ECEC1866_RS20325 and (ECEC1866_RS20305 or WP_000966485.1) and (WP_001021389.1 or ECEC1866_RS20295))
   MetaNetX MNXR84402

13. Adenosylmethionine Decarboxylase, EC 4.1.1.50
   S-Adenosyl-L-methionine + proton -> S-Adenosylmethioninamine + Carbon dioxide  (cytosol)
   Genes: ECEC1866_RS00795
   Rhea 15984; KEGG R00178; MetaNetX MNXR95455

14. allophanate hydrolase, EC 3.5.1.54
   Allophanate + Water + 3 proton -> 2 Carbon dioxide + 2 Ammonium  (cytosol)
   Genes: ECEC1866_RS22750 and ECEC1866_RS22755
   MetaNetX MNXR81667

15. amidase, EC 3.5.1.4
   4-Guanidinobutanamide + Water -> 4-Guanidinobutanoate + Ammonium  (cytosol)
   Genes: ECEC1866_RS25065
   MetaNetX MNXR81677

16. amidase, EC 3.5.1.4
   Water + 2-Phenylacetamide -> Ammonium + phenylacetate  (cytosol)
   Genes: ECEC1866_RS25065
   MetaNetX MNXR81678

17. amidase, EC 3.5.1.4
   Acetamide + Water -> Acetate + Ammonium  (cytosol)
   Genes: ECEC1866_RS25065
   MetaNetX MNXR81680

18. amidase, EC 3.5.1.4
   Acrylamide + Water -> acrylate + Ammonium  (cytosol)
   Genes: ECEC1866_RS25065
   MetaNetX MNXR81681

19. arginine decarboxylase, EC 4.1.1.19
   L-arginine + proton -> agmatinium(2+) + Carbon dioxide  (cytosol)
   Genes: ECEC1866_RS02470 or ECEC1866_RS08585 or (WP_000978640.1 or WP_001295380.1)
   MetaNetX MNXR778

20. agmatinase, EC 3.5.3.11
   agmatinium(2+) + Water -> Putrescine + Urea  (cytosol)
   Genes: ECEC1866_RS08595 or WP_000105566.1
   MetaNetX MNXR558

21. Spermidine:putrescine 4-aminobutyltransferase
   Putrescine + Spermidine <-> trimethylenediaminium + Homospermidine  (cytosol)
   Genes: WP_001301705.1 or ECEC1866_RS03440

22. Putrescine:putrescine 4-aminobutyltransferase (ammonia-forming)
   2 Putrescine <-> Homospermidine + Ammonium  (cytosol)
   Genes: WP_001301705.1 or ECEC1866_RS03440

23. Putrescine Transaminase, EC 2.6.1.29
   2-Oxoglutarate + Putrescine -> 4-Aminobutanal + L-glutamate  (cytosol)
   Genes: WP_001303670.1 or ECEC1866_RS07935
   MetaNetX MNXR32288

24. Arginine racemase
   L-arginine <-> D-arginine  (cytosol)
   Genes: ECEC1866_RS11905 or ECEC1866_RS03905

25. Arginine succinyltransferase, EC 2.3.1.109
   L-arginine + Succinyl-CoA -> Coenzyme A + proton + N2-Succinyl-L-arginine  (cytosol)
   Genes: ECEC1866_RS15750 or WP_000989419.1
   MetaNetX MNXR879

26. Succinylarginine dihydrolase, EC 2.6.1.69
   2 Water + 2 proton + N2-Succinyl-L-arginine -> Carbon dioxide + 2 Ammonium + N2-Succinyl-L-ornithine  (cytosol)
   Genes: WP_000995025.1 or ECEC1866_RS15760
   MetaNetX MNXR84149

27. Succinylornithine transaminase, EC 2.6.1.81
   2-Oxoglutarate + N2-Succinyl-L-ornithine -> L-glutamate + N2-Succinyl-L-glutamate 5-semialdehyde  (cytosol)
   Genes: ECEC1866_RS15745
   MetaNetX MNXR32423

28. Succinylglutamic semialdehyde dehydrogenase, EC 1.2.1.71
   Water + Nicotinamide adenine dinucleotide + N2-Succinyl-L-glutamate 5-semialdehyde -> 2 proton + Nicotinamide adenine dinucleotide - reduced + N2-Succinyl-L-glutamate  (cytosol)
   Genes: ECEC1866_RS15755
   MetaNetX MNXR4831

29. Succinylglutamate desuccinylase, EC 3.5.1.96
   Water + N2-Succinyl-L-glutamate -> L-glutamate + Succinate  (cytosol)
   Genes: (WP_000368529.1 or ECEC1866_RS15765) or (ECEC1866_RS15765 or WP_000368529.1)
   MetaNetX MNXR32394

30. Carbamate kinase
   ATP + Carbon dioxide + Ammonium -> ADP + Carbamoyl phosphate + 2 proton  (cytosol)
   Genes: WP_000038002.1 or WP_000661633.1 or WP_000855395.1 or ECEC1866_RS24545 or ECEC1866_RS23525

31. N-acetylornithine carbamoyltransferase, EC 2.1.3.9
   N(2)-acetyl-L-ornithine + Carbamoyl phosphate -> N-Acetyl-L-citrulline + hydrogenphosphate  (cytosol)
   Genes: WP_000087269.1 or ECEC1866_RS10875 or WP_000098609.1 or ECEC1866_RS08605
   MetaNetX MNXR8742

32. Creatinine iminohydrolase
   creatinine + Water + proton <-> N-Methylhydantoin + Ammonium  (cytosol)
   Genes: ECEC1866_RS17975 or WP_001176295.1

33. L-Erythro-4-Hydroxyglutamate:2-Oxoglutarate Aminotransferase, EC 2.6.1.1
   2-Oxoglutarate + erythro-4-hydroxy-L-glutamate(1-) -> 4-hydroxy-2-oxoglutarate(2-) + L-glutamate  (cytosol)
   Genes: ECEC1866_RS21375
   MetaNetX MNXR33771

34. 2-dehydro-3-deoxy-phosphogluconate aldolase, EC 4.1.2.14
   4-hydroxy-2-oxoglutarate(2-) <-> glyoxylate + Pyruvate  (cytosol)
   Genes: (ECEC1866_RS15225 and ECEC1866_RS15225) or ECEC1866_RS15225
   MetaNetX MNXR1487

35. gamma-glutamyl-gamma aminobutyric acid dehydrogenase, EC 1.2.1.-
   gamma-glutamyl-gamma-butyraldehyde + Water + Nicotinamide adenine dinucleotide phosphate <-> gamma-glutamyl-gamma aminobutyric acid + 2 proton + Nicotinamide adenine dinucleotide phosphate - reduced  (cytosol)
   Genes: ECEC1866_RS17840 or (WP_000799956.1 or ECEC1866_RS06345)
   MetaNetX MNXR2598

36. Gamma-glutamyl-gamma aminobutyric acid dehydrogenase, NAD, EC 1.2.1.-
   gamma-glutamyl-gamma-butyraldehyde + Water + Nicotinamide adenine dinucleotide <-> gamma-glutamyl-gamma aminobutyric acid + 2 proton + Nicotinamide adenine dinucleotide - reduced  (cytosol)
   Genes: ECEC1866_RS17840 or (ECEC1866_RS06345 or WP_000799956.1)
   MetaNetX MNXR85589

37. methylthioadenosine nucleosidase, EC 3.2.2.16
   5-Methylthioadenosine + Water -> 5-Methylthio-D-ribose + Adenine  (cytosol)
   Genes: ECEC1866_RS00605 and ECEC1866_RS00605
   MetaNetX MNXR3638

38. L-ProlineNADP+ 5-oxidoreductase, EC 1.5.1.2
   Nicotinamide adenine dinucleotide phosphate + L-proline <-> 1-Pyrroline-5-carboxylate + 2 proton + Nicotinamide adenine dinucleotide phosphate - reduced  (cytosol)
   Genes: WP_001301911.1 or ECEC1866_RS24240
   MetaNetX MNXR7299

39. L-ProlineNAD+ 5-Oxidoreductase, EC 1.5.1.2, 1.5.99.8
   Nicotinamide adenine dinucleotide + L-proline -> 1-Pyrroline-5-carboxylate + 2 proton + Nicotinamide adenine dinucleotide - reduced  (cytosol)
   Genes: ECEC1866_RS24240 or WP_001301911.1
   Rhea 14108; KEGG R01248; MetaNetX MNXR102303

40. Proline Dehydrogenase, EC 1.5.-.-, 1.5.99.8
   Flavin adenine dinucleotide oxidized + L-proline -> 1-Pyrroline-5-carboxylate + Flavin adenine dinucleotide reduced + proton  (cytosol)
   Genes: ECEC1866_RS20575
   KEGG R10507; MetaNetX MNXR103187

41. Proline dehydrogenase (trans-4-Hydroxy-L-proline), EC 1.5.99.8
   trans-4-hydroxy-L-proline + Flavin adenine dinucleotide oxidized <-> L-1-Pyrroline-3-hydroxy-5-carboxylate + Flavin adenine dinucleotide reduced + proton  (cytosol)
   Genes: ECEC1866_RS20575
   MetaNetX MNXR85051

42. Glutathionylspermidine amidase, EC 3.5.1.78
   Glutathionylspermidine + Water -> Reduced glutathione + Spermidine  (cytosol)
   Genes: ECEC1866_RS08335
   MetaNetX MNXR2822

43. Glutathionylspermidine synthetase, EC 6.3.1.8
   ATP + Reduced glutathione + Spermidine -> ADP + Glutathionylspermidine + proton + hydrogenphosphate  (cytosol)
   Genes: ECEC1866_RS08335
   MetaNetX MNXR2823

44. Spermidine acetyltransferase, EC 2.3.1.57
   Acetyl-CoA + Spermidine -> N(1)-acetylspermidinium(2+) + Coenzyme A + proton  (cytosol)
   Genes: WP_001138581.1 or ECEC1866_RS16550
   MetaNetX MNXR104491

45. Spermidine acetyltransferase (N8), EC 2.3.1.57, 2.6.1.29
   Acetyl-CoA + Spermidine -> Coenzyme A + proton + N(8)-acetylspermidinium(2+)  (cytosol)
   Genes: WP_001138581.1 or ECEC1866_RS16550
   MetaNetX MNXR104492

Genes: ECEC1866_RS24090, ECEC1866_RS24460, WP_001301830.1, ECEC1866_RS03340, WP_001295507.1, WP_000087269.1, ECEC1866_RS10875, WP_000098609.1, ECEC1866_RS08605, WP_001286577.1, ECEC1866_RS17000, 1005551.3.4725_7.peg, ECEC1866_RS00795, ECEC1866_RS08595, WP_000105566.1, ECEC1866_RS22750, ECEC1866_RS22755, ECEC1866_RS25065, ECEC1866_RS01330, ECEC1866_RS03400, ECEC1866_RS21910, ECEC1866_RS10880, ECEC1866_RS02470, ECEC1866_RS08585, WP_000978640.1, WP_001295380.1, ECEC1866_RS11905, ECEC1866_RS03905, ECEC1866_RS15750, WP_000989419.1, WP_000038002.1, WP_000661633.1, WP_000855395.1, ECEC1866_RS24545, ECEC1866_RS23525, ECEC1866_RS17975, WP_001176295.1, ECEC1866_RS15225, ECEC1866_RS21375, ECEC1866_RS24945, ECEC1866_RS17840, WP_000799956.1, ECEC1866_RS06345, 1005551.3.72.peg, ECEC1866_RS08335, WP_000096047.1, ECEC1866_RS00605, 1005551.3.4724.peg, WP_001301911.1, ECEC1866_RS24240, ECEC1866_RS20575, WP_001301705.1, ECEC1866_RS03440, WP_001303670.1, ECEC1866_RS07935, WP_000995025.1, ECEC1866_RS15760, WP_000368529.1, ECEC1866_RS15765, ECEC1866_RS15755, ECEC1866_RS15745, WP_001138581.1, ECEC1866_RS16550, ECEC1866_RS20310, ECEC1866_RS20320, ECEC1866_RS20315, WP_001142971.1, ECEC1866_RS20300, ECEC1866_RS20325, ECEC1866_RS20305, WP_000966485.1, WP_001021389.1, ECEC1866_RS20295